SRR22360842_bin.8 (ParkinsonLab/Chicken_microbiome): alpha-tomatine degradation
Organism: an organism or community that the file does not name
15 reactions and 1 gene.

1. cellobiose glucohydrolase, EC 3.2.1.21
   H2O + CELB -> 2 beta-D-Glucose  (cytosol)
   Genes: k141_78185_1524_151

2. cellobiose glucohydrolase, EC 3.2.1.21
   H2O + CELB -> 2 D-Glucose  (cytosol)
   Genes: k141_78185_1524_151

3. beta-glucosidase (methyl-alpha-D-glucoside), EC 3.2.1.21
   H2O + alpha-Methyl-D-glucoside <-> D-Glucose + Methanol  (cytosol)
   Genes: k141_78185_1524_151

4. beta-glucosidase, EC 3.2.1.21
   H2O + beta-Methylglucoside <-> D-Glucose + Methanol  (cytosol)
   Genes: k141_78185_1524_151

5. beta-D-Glucosyl-2-coumarinate glucohydrolase, EC 3.2.1.21
   H2O + beta-D-Glucosyl-2-coumarinate -> D-Glucose + 2-Coumarinate  (cytosol)
   Genes: k141_78185_1524_151

6. D-Glucoside glucohydrolase, EC 3.2.1.21
   H2O + D-Glucoside -> D-Glucose + ROH  (cytosol)
   Genes: k141_78185_1524_151

7. Cyanoglycoside glucohydrolase, EC 3.2.1.21
   H2O + Cyanoglycoside -> D-Glucose + Cyanohydrin  (cytosol)
   Genes: k141_78185_1524_151
   KEGG R04949; MetaNetX MNXR109242

8. cellobiose glucohydrolase, EC 3.2.1.21
   H2O + beta-Cellobiose -> 2 beta-D-Glucose  (cytosol)
   Genes: k141_78185_1524_151

9. cellobiose glucohydrolase, EC 3.2.1.21
   H2O + alpha-Cellobiose -> 2 ALPHA-D-GLUCOSE  (cytosol)
   Genes: k141_78185_1524_151

10. Cyanoglycoside glucohydrolase, EC 3.2.1.21
   H2O + Cyanoglycoside -> beta-D-Glucose + Cyanohydrin  (cytosol)
   Genes: k141_78185_1524_151

11. Cyanoglycoside glucohydrolase, EC 3.2.1.21
   H2O + Cyanoglycoside -> Cyanohydrin + ALPHA-D-GLUCOSE  (cytosol)
   Genes: k141_78185_1524_151

12. beta-D-Glucosyl-2-coumarinate glucohydrolase, EC 3.2.1.21
   H2O + beta-D-Glucosyl-2-coumarinate -> beta-D-Glucose + 2-Coumarinate  (cytosol)
   Genes: k141_78185_1524_151

13. beta-D-Glucosyl-2-coumarinate glucohydrolase, EC 3.2.1.21
   H2O + beta-D-Glucosyl-2-coumarinate -> 2-Coumarinate + ALPHA-D-GLUCOSE  (cytosol)
   Genes: k141_78185_1524_151

14. 1,4-beta-D-Glucan glucohydrolase, EC 3.2.1.21
   H2O + Cellulose -> beta-D-Glucose  (cytosol)
   Genes: k141_78185_1524_151

15. Extracellular cellulose degradation, EC 3.2.1.21
   499 H2O + Cellulose-e0 -> 500 D-Glucose  (extracellular space)
   Genes: k141_78185_1524_151